Valine, leucine and isoleucine degradation in Coxiella burnetii (strain CbuG_Q212)
Subsystem of Path2Models BMID000000141227, a genome-scale metabolic model of Coxiella burnetii (strain CbuG_Q212). It holds 22 reactions and 27 genes.
The model assigns no subsystems; reactions are grouped by the KEGG pathway of their KEGG reaction, so a group may be only a fragment of its pathway. Arrows are two-way because the pipeline did not curate directions.

reaction | equation | compartment | EC | gene rule | PMID
MNXR341_i: Acetyl-CoA:acetyl-CoA C-acetyltransferase | CoA + acetoacetyl-CoA(4-) <=> 2 acetyl-CoA(4-) | intracellular | 2.3.1.16, 2.3.1.9 | CbuG_1031 or CbuG_1424 | -
MNXR2984_i: (S)-3-hydroxy-3-methylglutaryl-CoA acetoacetate-lyase (acetyl-CoA-forming) | acetoacetate + acetyl-CoA(4-) <=> (3S)-3-hydroxy-3-methylglutaryl-CoA(5-) | intracellular | 4.1.3.4 | CbuG_1475 or MetaCyc_GC8S_1473_MONOMER | -
MNXR31881_i: (S)-3-Hydroxy-3-methylglutaryl-CoA hydro-lyase (trans-3-methylglutaconyl-CoA-forming) | H2O + 3-methylglutaconyl-CoA <=> (3S)-3-hydroxy-3-methylglutaryl-CoA(5-) | intracellular | 4.2.1.18 | CbuG_1029 or MetaCyc_GC8S_1027_MONOMER | -
MNXR35990_i: 3-Methylcrotonoyl-CoA:carbon-dioxide ligase (ADP-forming) | H(+) + ADP + phosphate + 3-methylglutaconyl-CoA <=> ATP + 3-methylbut-2-enoyl-CoA + bicarbonate | intracellular | 6.4.1.4 | CbuG_1028 or CbuG_1030 | -
MNXR5605_i: 3-Hydroxyisopentyl-CoA hydro-lyase | H2O + 3-methylbut-2-enoyl-CoA <=> 3-hydroxyisovaleryl-CoA | intracellular | 4.2.1.17 | CbuG_1422 | -
MNXR54968_i: 3-methylbutanoyl-CoA:(acceptor) 2,3-oxidoreductase | H(+) + isovaleryl-CoA + FAD <=> H(+) + FADH2 + 3-methylbut-2-enoyl-CoA | intracellular | 1.3.8.4, 1.3.8.7, 1.3.99.10, 1.3.99.3 | CbuG_1032 | -
MNXR1873_i: (2S,3S)-3-Hydroxy-2-methylbutanoyl-CoA hydro-liase | H2O + 2-methylbut-2-enoyl-CoA <=> (2S,3S)-3-hydroxy-2-methylbutanoyl-CoA(4-) | intracellular | 4.2.1.17 | CbuG_1422 | -
MNXR2909_i: (2S,3S)-3-hydroxy-2-methylbutanoyl-CoA:NAD+ oxidoreductase | H(+) + NADH(2-) + 2-methylacetoacetyl-CoA(4-) <=> (2S,3S)-3-hydroxy-2-methylbutanoyl-CoA(4-) + NAD(+) | intracellular | 1.1.1.178, 1.1.1.35 | CbuG_1422 | -
MNXR60456_i: enzyme N6-(dihydrolipoyl)lysine:NAD+ oxidoreductase | H(+) + NADH(2-) + Enzyme N6-(lipoyl)lysine <=> dihydrolipoylprotein + NAD(+) | intracellular | 1.8.1.4 | CbuG_1549 or CbuG_0614 or CbuG_0615 or CbuG_1309 or CbuG_1310 or CbuG_1364 or CbuG_1365 or CbuG_1366 or CbuG_1550 or CbuG_1551 | -
MNXR59455_i: (S)-2-methylbutanoyl-CoA:enzyme N6-(dihydrolipoyl)lysine S-(2-methylbutanoyl)transferase | dihydrolipoylprotein + 2-methylbutanoyl-CoA <=> CoA + [Dihydrolipoyllysine-residue (2-methylpropanoyl)transferase] S-(2-methylbutanoyl)dihydrolipoyllysine | intracellular | 2.3.1.168 | CbuG_1549 | -
MNXR60448_i: R07604 | H(+) + [Dihydrolipoyllysine-residue (2-methylpropanoyl)transferase] S-(2-methylbutanoyl)dihydrolipoyllysine + Thiamine diphosphate <=> 2-Methyl-1-hydroxybutyl-TPP + Enzyme N6-(lipoyl)lysine | intracellular | 1.2.4.4 | CbuG_1549 | -
MNXR60447_i: R07603 | 2 H(+) + (S)-3-methyl-2-oxovalerate + Thiamine diphosphate <=> CO(2) + 2-Methyl-1-hydroxybutyl-TPP | intracellular | 1.2.4.4 | CbuG_1549 | -
MNXR15507_i: (3R)-beta-leucine:NAD+ oxidoreductase(deaminating) | H2O + (3R)-beta-leucine zwitterion + NAD(+) <=> H(+) + NADH(2-) + NH4(+) + 3-oxo-4-methylpentanoate | intracellular | 1.4.1.9 | CbuG_1363 | -
MNXR5732_i: L-leucine:NAD+ oxidoreductase (deaminating) | H(+) + NADH(2-) + NH4(+) + 4-methyl-2-oxopentanoate <=> L-leucine zwitterion + H2O + NAD(+) | intracellular | 1.4.1.9 | CbuG_1363 or CbuG_1593 or MetaCyc_GC8S_1361_MONOMER | -
MNXR31792_i: L-Leucine:2-oxoglutarate aminotransferase | 4-methyl-2-oxopentanoate + L-glutamate <=> L-leucine zwitterion + 2-oxoglutarate | intracellular | 2.6.1.42, 2.6.1.6, 2.6.1.67 | CbuG_1593 or CbuG_1363 or MetaCyc_GC8S_1590_MONOMER | -
MNXR32586_i: L-Valine:2-oxoglutarate aminotransferase | 3-methyl-2-oxobutanoate + L-glutamate <=> L-valine zwitterion + 2-oxoglutarate | intracellular | 2.6.1.42, 2.6.1.6 | CbuG_1593 or CbuG_1363 or MetaCyc_GC8S_1590_MONOMER | -
MNXR31743_i: L-Isoleucine:2-oxoglutarate aminotransferase | 2-oxoglutarate + L-isoleucine zwitterion <=> (S)-3-methyl-2-oxovalerate + L-glutamate | intracellular | 2.6.1.42, 2.6.1.67 | CbuG_1593 or CbuG_1363 or MetaCyc_GC8S_1590_MONOMER | -
MNXR5949_i: L-Isoleucine:oxygen oxidoreductase (deaminating) | H2O + L-isoleucine zwitterion + dioxygen <=> NH4(+) + hydrogen peroxide + (S)-3-methyl-2-oxovalerate | intracellular | 1.4.3.2 | CbuG_1593 | -
MNXR14818_i: L-Valine:NAD+ oxidoreductase(deaminating) | H(+) + NADH(2-) + NH4(+) + 3-methyl-2-oxobutanoate <=> L-valine zwitterion + H2O + NAD(+) | intracellular | 1.4.1.23, 1.4.1.9 | CbuG_1363 or CbuG_1593 | -
MNXR2960_i: 3-Hydroxy-2-methylpropanoate:NAD+ oxidoreductase | 3-hydroxy-2-isobutyrate + NAD(+) <=> H(+) + NADH(2-) + (S)-methylmalonate semialdehyde | intracellular | 1.1.1.31, 1.1.1.35 | CbuG_1422 or CbuG_1079 or MetaCyc_GC8S_1077_MONOMER | -
MNXR30457_i: L-3-amino-isobutanoate:2-oxoglutarate aminotransferase | 2-oxoglutarate + (S)-3-aminoisobutyric acid zwitterion <=> L-glutamate + (S)-methylmalonate semialdehyde | intracellular | 2.6.1.22 | MetaCyc_GC8S_997_MONOMER | -
MNXR32870_i: (S)-3-Hydroxyisobutyryl-CoA hydro-lyase | H2O + methacrylyl-CoA <=> (S)-3-hydroxyisobutyryl-CoA | intracellular | 4.2.1.17 | CbuG_1422 | -

Genes: CbuG_1549, CbuG_0614, CbuG_0615, CbuG_1309, CbuG_1310, CbuG_1364, CbuG_1365, CbuG_1366, CbuG_1550, CbuG_1551, CbuG_1031, CbuG_1424, CbuG_1475, MetaCyc_GC8S_1473_MONOMER, CbuG_1363, CbuG_1029, MetaCyc_GC8S_1027_MONOMER, CbuG_1028, CbuG_1030, CbuG_1422, CbuG_1032, CbuG_1593, MetaCyc_GC8S_1361_MONOMER, MetaCyc_GC8S_1590_MONOMER, CbuG_1079, MetaCyc_GC8S_1077_MONOMER, MetaCyc_GC8S_997_MONOMER